Legionella_pneumophila_subsp._pneumophila_str._Philadelphia_1_SEED_model (yw595/SEED): dTDP-rhamnose synthesis
Organism: Legionella pneumophila subsp. pneumophila str. Philadelphia 1
4 reactions and 4 genes.

1. dTTP:alpha-D-glucose-1-phosphate thymidylyltransferase, EC 2.7.7.33
   Glucose-1-phosphate + TTP <-> PPi + dTDPglucose  (cytosol)
   Genes: peg.1342

2. dTDPglucose 4,6-hydro-lyase, EC 4.2.1.46
   dTDPglucose -> H2O + dTDP-4-oxo-6-deoxy-D-glucose  (cytosol)
   Genes: peg.1340

3. dTDP-4-dehydro-6-deoxy-D-glucose 3,5-epimerase, EC 5.1.3.13
   dTDP-4-oxo-6-deoxy-D-glucose <-> dTDP-4-oxo-L-rhamnose  (cytosol)
   Genes: peg.1338

4. dTDP-6-deoxy-L-mannose:NADP+ 4-oxidoreductase, EC 1.1.1.133
   NADP + dTDP-rhamnose <-> NADPH + H+ + dTDP-4-oxo-L-rhamnose  (cytosol)
   Genes: peg.1339

Genes: peg.1342, peg.1338, peg.1340, peg.1339